One subsystem of AGORA2 Klebsiella pneumoniae subsp pneumoniae KPNIH4, a genome-scale metabolic model of Klebsiella pneumoniae subsp pneumoniae KPNIH4, version 2.01: 15 reactions and 44 genes.
Reactions are grouped by the subsystem they have in other AGORA2 strains.

- (S)-propane-1,2-diol → H2O + Propanal in the cytoplasm. S Propane 1 2 diol dehydratase (EC 4.2.1.28), encoded by WP_002917676.1 or KPNIH4_RS10045 or KPNIH4_RS19325 or WP_002915744.1 or KPNIH4_RS10055 or KPNIH4_RS19335 or WP_002915750.1 or WP_002915746.1 or KPNIH4_RS19330 or KPNIH4_RS10050.
- 3-Hydroxypropanal + H+ + NADH → Propane-1,3-diol + NAD+ in the cytoplasm. 1,3-propanediol dehydrogenase (EC 1.1.1.202), no gene assigned.
- 2-Hydroxybutyrate + NAD+ ⇌ 2-Oxobutanoate + H+ + NADH in the cytoplasm. 2-Hydroxybutyrate:NAD+ Oxidoreductase (EC 1.1.1.27), encoded by KPNIH4_RS16700 or KPNIH4_RS07220 or KPNIH4_RS22840 or WP_002904491.1.
- 2-Oxobutanoate + CoA → Formate + Propanoyl-CoA in the cytoplasm. 2-Oxobutanoate formate lyase (EC 2.3.1.54), encoded by KPNIH4_RS09690 or KPNIH4_RS03965 or KPNIH4_RS08495 or KPNIH4_RS16280.
- H2O + Oxaloacetate + Propanoyl-CoA → 2-methylcitrate(3-) + CoA + H+ in the cytoplasm. 2-Methylcitrate Synthase (EC 2.3.3.5), encoded by KPNIH4_RS14565.
- FAD + Propanoyl-CoA ⇌ FADH2 + acryloyl-CoA(4-) in the cytoplasm. Propanoyl-CoA:FAD 2,3-oxidoreductase, encoded by KPNIH4_RS24230 or WP_004151338.1 or KPNIH4_RS24220.
- phosphate + Propanoyl-CoA → CoA + Propanoyl phosphate in the cytoplasm. Phosphate acetyltransferase (EC 2.3.1.8), encoded by KPNIH4_RS27290 or WP_002913722.1 or WP_002913196.1.
- ADP + Propanoyl phosphate ⇌ ATP + Propionate in the cytoplasm. Propionate kinase (EC 2.7.2.1), encoded by KPNIH4_RS03960 or KPNIH4_RS27285 or WP_002913195.1 or WP_002915859.1 or KPNIH4_RS03960 or KPNIH4_RS10130 or WP_002915859.1 or KPNIH4_RS03960.
- ATP + CoA + Propionate → ADP + phosphate + Propanoyl-CoA in the cytoplasm. Acetate Coenzyme A Ligase (ADP-Forming) (EC 6.2.1.13), encoded by (WP_002885145.1 or KPNIH4_RS14990) and unknown gene.
- (S)-methylmalonyl-CoA(5-) + Pyruvate ⇌ Oxaloacetate + Propanoyl-CoA in the cytoplasm. S 2 Methyl 3 oxopropanoyl CoA pyruvate carboxyltransferase, encoded by WP_002886928.1 or KPNIH4_RS05015.
- Malonyl-CoA + Pyruvate ⇌ Acetyl-CoA + Oxaloacetate in the cytoplasm. Malonyl CoA pyruvate carboxytransferase, encoded by WP_002886928.1 or KPNIH4_RS05015.
- 3-hydroxypropionate + NAD+ ⇌ H+ + 3-oxopropanoate + NADH in the cytoplasm. 3-Hydroxypropionate Dehydrogenase (EC 1.1.1.59), encoded by KPNIH4_RS21590.
- CoA + 3-oxopropanoate + NADP+ ⇌ H+ + Malonyl-CoA + NADPH in the cytoplasm. 3-Oxopropanoate:NADP+ oxidoreductase (decarboxylating, CoA-acetylating), encoded by KPNIH4_RS11515 or KPNIH4_RS21015 or WP_002913227.1 or WP_002920570.1 or WP_002905425.1.
- Acetoacetate + ATP + CoA → Acetoacetyl-CoA + AMP + Diphosphate in the cytoplasm. Acetoacetyl Coenzyme A:Acetate Coa-Transferase (EC 6.2.1.16), encoded by (KPNIH4_RS17970 or WP_004150815.1 or WP_002910904.1) and unknown gene.
- (R)-methylmalonyl-CoA(5-) ⇌ (S)-methylmalonyl-CoA(5-) in the cytoplasm. methylmalonyl-CoA epimerase (EC 5.1.99.1), encoded by KPNIH4_RS11620.

Subsystem: Propanoate metabolism